Diaphorobacter-nitroreducens (paromita98/RECONSTRUCTION-OF-GENOME-SCALE-METABOLIC-MODEL): IMPSYN-HIGH-HCO3
Organism: Diaphorobacter nitroreducens
6 reactions and 3 genes.

1. N6-(1,2-dicarboxyethyl)AMP AMP-lyase (fumarate-forming), EC 4.3.2.2
   Adenylosuccinate <-> AMP + Fumarate  (cytosol)
   Genes: NZ_CP016278_1_3381106_3379730

2. 1-(5'-Phosphoribosyl)-5-amino-4-(N-succinocarboxamide)-imidazole AMP-lyase, EC 4.3.2.2
   SAICAR <-> H+ + Fumarate + AICAR  (cytosol)
   Genes: NZ_CP016278_1_3381106_3379730

3. 10-Formyltetrahydrofolate:5'-phosphoribosyl-5-amino-4-imidazolecarboxamide formyltransferase, EC 2.1.2.3
   10-Formyltetrahydrofolate + AICAR <-> Tetrahydrofolate + FAICAR  (cytosol)
   Genes: NZ_CP016278_1_3891335_3892927

4. IMP 1,2-hydrolase (decyclizing), EC 3.5.4.10
   H2O + IMP <-> FAICAR  (cytosol)
   Genes: NZ_CP016278_1_3891335_3892927

5. NCAIR synthetase and NCAIR mutase, EC 6.3.4.18
   ATP + H2CO3 + AIR -> Phosphate + H+ + ADP + 5'-Phosphoribosyl-4-carboxy-5-aminoimidazole  (cytosol)

6. 1-(5-Phosphoribosyl)-5-amino-4-carboxyimidazole:L-aspartate ligase (ADP-forming), EC 6.3.2.6
   ATP + L-Aspartate + 5'-Phosphoribosyl-4-carboxy-5-aminoimidazole -> Phosphate + H+ + ADP + SAICAR  (cytosol)
   Genes: NZ_CP016278_1_3531209_3530304